One subsystem of M8_S152.asm1 (Gibbons-Lab/2023_cdiff_venturelli), a genome-scale metabolic model of an organism or community that the file does not name: 7 reactions and 5 genes.
The model file names no subsystems; reactions are grouped by the subsystem or pathway that their identifiers have in BiGG, VMH, KEGG or MetaCyc, so a group may be only a fragment of its pathway.

1. Acyl-CoA dehydrogenase (butanoyl-CoA), EC 1.3.1.44, 1.3.1.9, 1.3.99.2
   Crotonoyl-CoA + H+ + Nicotinamide adenine dinucleotide - reduced → Butanoyl-CoA + Nicotinamide adenine dinucleotide  (cytosol)
   Genes: M8_S152_k141_27_69

2. Acyl-CoA dehydrogenase (hexanoyl-CoA), EC 1.3.1.44
   H+ + Trans-Hex-2-enoyl-CoA + Nicotinamide adenine dinucleotide - reduced ⇌ Hexanoyl-CoA (n-C6:0CoA) + Nicotinamide adenine dinucleotide  (cytosol)
   Genes: M8_S152_k141_27_69

3. Acyl-CoA dehydrogenase (octanoyl-CoA), EC 1.3.99.3
   Nicotinamide adenine dinucleotide + Octanoyl-CoA (n-C8:0CoA) ⇌ H+ + Nicotinamide adenine dinucleotide - reduced + Trans-Oct-2-enoyl-CoA  (cytosol)
   Genes: M8_S152_k141_27_69

4. Fatty acid  CoA ligase  tetradecanoate
   ATP + Coenzyme A + Tetradecanoate (n-C14:0) → AMP + Diphosphate + Tetradecanoyl-CoA (n-C14:0CoA)  (cytosol)
   Genes: M8_S152_k141_147_240

5. Acyl-CoA dehydrogenase (tetradecanoyl-CoA), EC 1.3.99.3
   Nicotinamide adenine dinucleotide + Tetradecanoyl-CoA (n-C14:0CoA) ⇌ H+ + Nicotinamide adenine dinucleotide - reduced + Trans-Tetradec-2-enoyl-CoA  (cytosol)
   Genes: M8_S152_k141_27_69

6. HBCH
   (S)-3-Hydroxybutanoyl-CoA + 4 H+ → Crotonyl-CoA + H2O  (cytosol)
   Genes: M8_S152_k141_27_72 or M8_S152_k141_43_46

7. R hydroxy acyl CoA thioesterase  C40
   (R)-3-Hydroxybutyryl-CoA + H2O → (R)-3-Hydroxybutanoate + Coenzyme A + H+  (cytosol)
   Genes: M8_S152_k141_128_284

Subsystem: Fatty Acid Degradation